Sulfoquinovose metabolism - Pseudomonas putida ND6
KEGG pathway ppi00566
Organism: Pseudomonas putida ND6 (Prokaryotes > Bacteria > other Gammaproteobacteria > Pseudomonas)
The steps and any description are KEGG's general ones. This genome's genes are matched to them by orthology.

[Reactions]
- 6-Sulfo-beta-D-quinovose <=> 6-Deoxy-6-sulfo-D-fructose (R10765, EC 5.3.1.31). Catalysed by sulfoquinovose isomerase: YSA_07108.
- (2R)-3-Sulfolactate <=> 3-Sulfopyruvate. (2R)-3-Sulfolactate + NAD+ <=> 3-Sulfopyruvate + NADH + H+ (R07136, EC 1.1.1.37). Catalysed by malate dehydrogenase: YSA_06385.
